Caprolactam degradation in Monodelphis domestica
Subsystem of Path2Models BMID000000140292, a genome-scale metabolic model of Monodelphis domestica. It holds 2 reactions and 3 genes.
The model assigns no subsystems; reactions are grouped by the KEGG pathway of their KEGG reaction, so a group may be only a fragment of its pathway. Arrows are two-way because the pipeline did not curate directions.

1. (3S)-3-hydroxyacyl-CoA hydro-lyase (MNXR60329_i), EC 4.2.1.17
   H2O + 2,3-didehydroadipoyl-CoA ⇌ 3-hydroxyadipyl-CoA  (intracellular)
   Genes: ECHS1 or HADHA
   KEGG R06942

2. (S)-3-hydroxyacyl-CoA:NAD+ oxidoreductase (MNXR60328_i), EC 1.1.1.157, 1.1.1.35
   H(+) + NADH(2-) + 3-oxoadipyl-CoA(5-) ⇌ 3-hydroxyadipyl-CoA + NAD(+)  (intracellular)
   Genes: HADH
   KEGG R06941